NP_bin_35_pep (JianfengLiu1/Biohydrogen_GEMs_iMeta): Cell Envelope Biosynthesis
Organism: an organism or community that the file does not name
32 reactions and 20 genes.
The model file names no subsystems; reactions are grouped by the subsystem or pathway that their identifiers have in BiGG, VMH, KEGG or MetaCyc, so a group may be only a fragment of its pathway.

1. Fatty-acid-CoA ligase (decanoate transport via vectoral Co-A coupling) (FACOAL100t2pp)
   ATP [cytosol] + CoA [cytosol] + Decanoate (n-C10:0) [periplasm] + H+ [periplasm] → AMP [cytosol] + Decanoyl-CoA (n-C10:0CoA) [cytosol] + H+ [cytosol] + Diphosphate [cytosol]
   Genes: NP_bin_35_GM000944 or NP_bin_35_GM002196 or NP_bin_35_GM002240

2. Fatty-acid-CoA thioesterase (decanoate) (FACOAE100), EC 3.1.2.2
   Decanoyl-CoA (n-C10:0CoA) + H2O → CoA + Decanoate (n-C10:0) + H+  (cytosol)

3. Fatty-acid-CoA ligase (dodecanoate transport via vectoral Co-A coupling) (FACOAL120t2pp)
   ATP [cytosol] + CoA [cytosol] + Dodecanoate (n-C12:0) [periplasm] + H+ [periplasm] → AMP [cytosol] + Dodecanoyl-CoA (n-C12:0CoA) [cytosol] + H+ [cytosol] + Diphosphate [cytosol]
   Genes: NP_bin_35_GM000944 or NP_bin_35_GM002196 or NP_bin_35_GM002240

4. Fatty-acid-CoA ligase (tetradecanoate transport via vectoral Co-A coupling) (FACOAL140t2pp)
   ATP [cytosol] + CoA [cytosol] + H+ [periplasm] + Tetradecanoate (n-C14:0) [periplasm] → AMP [cytosol] + H+ [cytosol] + Diphosphate [cytosol] + Tetradecanoyl-CoA (n-C14:0CoA) [cytosol]
   Genes: NP_bin_35_GM000944 or NP_bin_35_GM002196 or NP_bin_35_GM002240

5. Fatty-acid-CoA thioesterase (tetradecanoate) (FACOAE140), EC 3.1.2.2
   H2O + Tetradecanoyl-CoA (n-C14:0CoA) → CoA + H+ + Tetradecanoate (n-C14:0)  (cytosol)
   Genes: NP_bin_35_GM001078

6. Fatty-acid-CoA ligase (tetradecenoate transport via vectoral Co-A coupling) (FACOAL141t2pp)
   ATP [cytosol] + CoA [cytosol] + H+ [periplasm] + Tetradecenoate (n-C14:1) [periplasm] → AMP [cytosol] + H+ [cytosol] + Diphosphate [cytosol] + Tetradecenoyl-CoA (n-C14:1CoA) [cytosol]
   Genes: NP_bin_35_GM000944 or NP_bin_35_GM002196 or NP_bin_35_GM002240

7. Fatty-acid-CoA ligase (hexadecanoate transport via vectoral Co-A coupling) (FACOAL160t2pp)
   ATP [cytosol] + CoA [cytosol] + H+ [periplasm] + Hexadecanoate (n-C16:0) [periplasm] → AMP [cytosol] + H+ [cytosol] + Palmitoyl-CoA (n-C16:0CoA) [cytosol] + Diphosphate [cytosol]
   Genes: NP_bin_35_GM000944 or NP_bin_35_GM002196 or NP_bin_35_GM002240

8. Fatty-acid-CoA thioesterase (hexadecanoate) (FACOAE160), EC 3.1.2.2, 3.1.2.22
   H2O + Palmitoyl-CoA (n-C16:0CoA) → CoA + H+ + Hexadecanoate (n-C16:0)  (cytosol)
   Genes: NP_bin_35_GM001078

9. Fatty-acid-CoA ligase (hexadecenoate transport via vectoral Co-A coupling) (FACOAL161t2pp)
   ATP [cytosol] + CoA [cytosol] + H+ [periplasm] + Hexadecenoate (n-C16:1) [periplasm] → AMP [cytosol] + H+ [cytosol] + Hexadecenoyl-CoA (n-C16:1CoA) [cytosol] + Diphosphate [cytosol]
   Genes: NP_bin_35_GM000944 or NP_bin_35_GM002196 or NP_bin_35_GM002240

10. Fatty-acid-CoA thioesterase (hexadecenoate) (FACOAE161)
   H2O + Hexadecenoyl-CoA (n-C16:1CoA) → CoA + H+ + Hexadecenoate (n-C16:1)  (cytosol)
   Genes: NP_bin_35_GM001078

11. Fatty-acid-CoA ligase (octadecanoate transport via vectoral Co-A coupling) (FACOAL180t2pp)
   ATP [cytosol] + CoA [cytosol] + H+ [periplasm] + Octadecanoate (n-C18:0) [periplasm] → AMP [cytosol] + H+ [cytosol] + Diphosphate [cytosol] + Stearoyl-CoA (n-C18:0CoA) [cytosol]
   Genes: NP_bin_35_GM000944 or NP_bin_35_GM002196 or NP_bin_35_GM002240

12. Fatty-acid-CoA ligase (octadecenoate transport via vectoral Co-A coupling) (FACOAL181t2pp)
   ATP [cytosol] + CoA [cytosol] + H+ [periplasm] + Octadecenoate (n-C18:1) [periplasm] → AMP [cytosol] + H+ [cytosol] + Octadecenoyl-CoA (n-C18:1CoA) [cytosol] + Diphosphate [cytosol]
   Genes: NP_bin_35_GM000944 or NP_bin_35_GM002196 or NP_bin_35_GM002240

13. Fatty-acid-CoA thioesterase (octadecenoate) (FACOAE181)
   H2O + Octadecenoyl-CoA (n-C18:1CoA) → CoA + H+ + Octadecenoate (n-C18:1)  (cytosol)

14. Fatty-acid-CoA ligase (hexanoate transport via vectoral Co-A coupling) (FACOAL60t2pp)
   ATP [cytosol] + CoA [cytosol] + H+ [periplasm] + Hexanoate (n-C6:0) [periplasm] → AMP [cytosol] + H+ [cytosol] + Hexanoyl-CoA (n-C6:0CoA) [cytosol] + Diphosphate [cytosol]
   Genes: NP_bin_35_GM000944 or NP_bin_35_GM002196 or NP_bin_35_GM002240

15. Fatty-acid-CoA ligase (octanoate transport via vectoral Co-A coupling) (FACOAL80t2pp)
   ATP [cytosol] + CoA [cytosol] + H+ [periplasm] + Octanoate (n-C8:0) [periplasm] → AMP [cytosol] + H+ [cytosol] + Octanoyl-CoA (n-C8:0CoA) [cytosol] + Diphosphate [cytosol]
   Genes: NP_bin_35_GM000944 or NP_bin_35_GM002196 or NP_bin_35_GM002240

16. Fatty-acid-CoA thioesterase (octanoate) (FACOAE80)
   H2O + Octanoyl-CoA (n-C8:0CoA) → CoA + H+ + Octanoate (n-C8:0)  (cytosol)

17. Glucosamine-1-phosphate N-acetyltransferase (G1PACT), EC 2.3.1.157, 2.3.1.4
   Acetyl-CoA + D-Glucosamine 1-phosphate → N-Acetyl-D-glucosamine 1-phosphate + CoA + H+  (cytosol)

18. UDP-N-acetylglucosamine diphosphorylase (UAGDP), EC 2.7.7.23
   N-Acetyl-D-glucosamine 1-phosphate + H+ + UTP → Diphosphate + UDP-N-acetyl-D-glucosamine  (cytosol)

19. UDP-N-acetylglucosamine 1-carboxyvinyltransferase (UAGCVT), EC 2.5.1.7
   Phosphoenolpyruvate + UDP-N-acetyl-D-glucosamine → Phosphate + UDP-N-acetyl-3-O-(1-carboxyvinyl)-D-glucosamine  (cytosol)
   Genes: NP_bin_35_GM001763 or NP_bin_35_GM002018 or NP_bin_35_GM002369

20. UDP-N-acetylenolpyruvoylglucosamine reductase (UAPGR), EC 1.3.1.98
   H+ + NADPH + UDP-N-acetyl-3-O-(1-carboxyvinyl)-D-glucosamine → NADP+ + UDP-N-acetylmuramate  (cytosol)
   Genes: NP_bin_35_GM001570

21. UDP-N-acetylmuramoyl-L-alanine synthetase (UAMAS), EC 6.3.2.8
   L-Alanine + ATP + UDP-N-acetylmuramate → ADP + H+ + Phosphate + UDP-N-acetylmuramoyl-L-alanine  (cytosol)
   Genes: NP_bin_35_GM002675

22. UDP-N-acetylmuramoyl-L-alanyl-D-glutamate synthetase (UAMAGS), EC 6.3.2.9
   ATP + D-Glutamate + UDP-N-acetylmuramoyl-L-alanine → ADP + H+ + Phosphate + UDP-N-acetylmuramoyl-L-alanyl-D-glutamate  (cytosol)
   Genes: NP_bin_35_GM001224

23. UDP-N-acetylmuramoyl-L-alanyl-D-glutamyl-meso-2,6-diaminopimelate synthetase (UAAGDS), EC 6.3.2.13
   Meso-2,6-Diaminoheptanedioate + ATP + UDP-N-acetylmuramoyl-L-alanyl-D-glutamate → ADP + H+ + Phosphate + UDP-N-acetylmuramoyl-L-alanyl-D-gamma-glutamyl-meso-2,6-diaminopimelate  (cytosol)
   Genes: NP_bin_35_GM002022

24. UDP-N-acetylmuramoyl-L-alanyl-D-glutamyl-meso-2,6-diaminopimeloyl-D-alanyl-D-alanine synthetase (UGMDDS), EC 6.3.2.10
   D-Alanyl-D-alanine + ATP + UDP-N-acetylmuramoyl-L-alanyl-D-gamma-glutamyl-meso-2,6-diaminopimelate → ADP + H+ + Phosphate + UDP-N-acetylmuramoyl-L-alanyl-D-glutamyl-meso-2,6-diaminopimeloyl-D-alanyl-D-alanine  (cytosol)
   Genes: NP_bin_35_GM002021

25. Phospho-N-acetylmuramoyl-pentapeptide-transferase (meso-2,6-diaminopimelate) (PAPPT3), EC 2.7.8.13
   Undecaprenyl phosphate + UDP-N-acetylmuramoyl-L-alanyl-D-glutamyl-meso-2,6-diaminopimeloyl-D-alanyl-D-alanine → Undecaprenyl-diphospho-N-acetylmuramoyl-L-alanyl-D-glutamyl-meso-2,6-diaminopimeloyl-D-alanyl-D-alanine + UMP  (cytosol)
   Genes: NP_bin_35_GM002020

26. UDP-N-acetylglucosamine-N-acetylmuramyl-(pentapeptide)pyrophosphoryl-undecaprenol N-acetylglucosamine transferase (UAGPT3), EC 2.4.1.227
   UDP-N-acetyl-D-glucosamine + Undecaprenyl-diphospho-N-acetylmuramoyl-L-alanyl-D-glutamyl-meso-2,6-diaminopimeloyl-D-alanyl-D-alanine → H+ + Undecaprenyl-diphospho-N-acetylmuramoyl-(N-acetylglucosamine)-L-ala-D-glu-meso-2,6-diaminopimeloyl-D-ala-D-ala + UDP  (cytosol)
   Genes: NP_bin_35_GM000652 or NP_bin_35_GM002329

27. UTP-glucose-1-phosphate uridylyltransferase (irreversible) (GALUi), EC 2.7.7.64, 2.7.7.9
   D-Glucose 1-phosphate + H+ + UTP → Diphosphate + UDPglucose  (cytosol)
   Genes: NP_bin_35_GM000481 or NP_bin_35_GM000991

28. Glutamine-fructose-6-phosphate transaminase (GF6PTA), EC 2.6.1.16
   D-Fructose 6-phosphate + L-Glutamine → D-Glucosamine 6-phosphate + L-Glutamate  (cytosol)
   Genes: NP_bin_35_GM000644

29. Phosphoglucosamine mutase (PGAMT), EC 5.4.2.10
   D-Glucosamine 1-phosphate ⇌ D-Glucosamine 6-phosphate  (cytosol)
   Genes: NP_bin_35_GM000642

30. Undecaprenyl-diphosphatase (UDCPDP)
   H2O + Undecaprenyl diphosphate → H+ + Phosphate + Undecaprenyl phosphate  (cytosol)
   Genes: NP_bin_35_GM000519

31. Undecaprenyl-diphosphatase (periplasm) (UDCPDPex)
   H2O + Undecaprenyl diphosphate → H+ + Phosphate + Undecaprenyl phosphate  (extracellular space)
   Genes: NP_bin_35_GM000519

32. D-alanine-D-alanine ligase (reversible) (ALAALAr), EC 6.3.2.4
   2 D-Alanine + ATP → D-Alanyl-D-alanine + ADP + H+ + Phosphate  (cytosol)